Biosynthesis of amino acids - Methylocystis echinoides
KEGG pathway meci01230
Organism: Methylocystis echinoides (Prokaryotes > Bacteria > Alphaproteobacteria > Methylocystis)
Projected from a reference pathway through KEGG orthologs, so not all of it need apply to this organism.
Only part of this genome's gene assignments is listed here.
Class: Pathway map

Valine/isoleucine biosynthesis, pyruvate => valine / 2-oxobutanoate => isoleucine (module M00019, complete in this genome)
1) Pyruvate => (S)-2-Acetolactate. (S)-2-Acetolactate + CO2 <=> 2 Pyruvate (R00226, EC 2.2.1.6). Catalysed by acetolactate synthase I/III small subunit: ilvN (RVU70_08060).
2) (S)-2-Acetolactate <=> 3-Hydroxy-3-methyl-2-oxobutanoic acid (R05071, EC 1.1.1.86). Catalysed by ketol-acid reductoisomerase: ilvC (RVU70_08065).
3) 3-Hydroxy-3-methyl-2-oxobutanoic acid => (R)-2,3-Dihydroxy-3-methylbutanoate. (R)-2,3-Dihydroxy-3-methylbutanoate + NADP+ <=> 3-Hydroxy-3-methyl-2-oxobutanoic acid + NADPH + H+ (R04440, EC 1.1.1.86). Catalysed by ketol-acid reductoisomerase: ilvC.
- Alternative to steps 2-3: (S)-2-Acetolactate => (R)-2,3-Dihydroxy-3-methylbutanoate. (R)-2,3-Dihydroxy-3-methylbutanoate + NADP+ <=> (S)-2-Acetolactate + NADPH + H+ (R04439, EC 1.1.1.86). Catalysed by ketol-acid reductoisomerase: ilvC.
4) (R)-2,3-Dihydroxy-3-methylbutanoate => 3-Methyl-2-oxobutanoic acid. (R)-2,3-Dihydroxy-3-methylbutanoate <=> 3-Methyl-2-oxobutanoic acid + H2O (R04441, EC 4.2.1.9). Catalysed by dihydroxy-acid dehydratase: ilvD (RVU70_16300).
5) 3-Methyl-2-oxobutanoic acid <=> L-Valine. Reaction R01214.
6) New starting compound: 2-Oxobutanoate => (S)-2-Aceto-2-hydroxybutanoate. Pyruvate + 2-Oxobutanoate <=> (S)-2-Aceto-2-hydroxybutanoate + CO2 (R08648, EC 2.2.1.6). Catalysed by acetolactate synthase I/III small subunit: ilvN.
7) (S)-2-Aceto-2-hydroxybutanoate <=> (R)-3-Hydroxy-3-methyl-2-oxopentanoate (R05069, EC 1.1.1.86). Catalysed by ketol-acid reductoisomerase: ilvC.
8) (R)-3-Hydroxy-3-methyl-2-oxopentanoate => (R)-2,3-Dihydroxy-3-methylpentanoate. (R)-2,3-Dihydroxy-3-methylpentanoate + NADP+ <=> (R)-3-Hydroxy-3-methyl-2-oxopentanoate + NADPH + H+ (R05068, EC 1.1.1.86). Catalysed by ketol-acid reductoisomerase: ilvC.
9) (R)-2,3-Dihydroxy-3-methylpentanoate => (S)-3-Methyl-2-oxopentanoic acid. (R)-2,3-Dihydroxy-3-methylpentanoate <=> (S)-3-Methyl-2-oxopentanoic acid + H2O (R05070, EC 4.2.1.9). Catalysed by dihydroxy-acid dehydratase: ilvD.
10) (S)-3-Methyl-2-oxopentanoic acid <=> L-Isoleucine. Reaction R02199.

Lysine biosynthesis, succinyl-DAP pathway, aspartate => lysine (module M00016, complete in this genome)
1) L-Aspartate => 4-Phospho-L-aspartate. Reaction R00480.
2) 4-Phospho-L-aspartate => L-Aspartate 4-semialdehyde. Reaction R02291.
3) L-Aspartate 4-semialdehyde => (2S,4S)-4-Hydroxy-2,3,4,5-tetrahydrodipicolinate. L-Aspartate 4-semialdehyde + Pyruvate <=> (2S,4S)-4-Hydroxy-2,3,4,5-tetrahydrodipicolinate + H2O (R10147, EC 4.3.3.7). Catalysed by 4-hydroxy-tetrahydrodipicolinate synthase: dapA (RVU70_01725).
4) (2S,4S)-4-Hydroxy-2,3,4,5-tetrahydrodipicolinate => 2,3,4,5-Tetrahydrodipicolinate. 2,3,4,5-Tetrahydrodipicolinate + NAD+ + H2O <=> (2S,4S)-4-Hydroxy-2,3,4,5-tetrahydrodipicolinate + NADH + H+ (R04198, EC 1.17.1.8). Catalysed by 4-hydroxy-tetrahydrodipicolinate reductase: dapB (RVU70_16740). Alternatively: 2,3,4,5-Tetrahydrodipicolinate + NADP+ + H2O <=> (2S,4S)-4-Hydroxy-2,3,4,5-tetrahydrodipicolinate + NADPH + H+ (R04199, EC 1.17.1.8). Catalysed by 4-hydroxy-tetrahydrodipicolinate reductase: dapB.
5) 2,3,4,5-Tetrahydrodipicolinate => N-Succinyl-2-L-amino-6-oxoheptanedioate. Succinyl-CoA + 2,3,4,5-Tetrahydrodipicolinate + H2O <=> CoA + N-Succinyl-2-L-amino-6-oxoheptanedioate (R04365, EC 2.3.1.117). Catalysed by 2,3,4,5-tetrahydropyridine-2,6-dicarboxylate N-succinyltransferase: dapD (RVU70_01835).
6) N-Succinyl-2-L-amino-6-oxoheptanedioate => N-Succinyl-LL-2,6-diaminoheptanedioate. N-Succinyl-LL-2,6-diaminoheptanedioate + 2-Oxoglutarate <=> N-Succinyl-2-L-amino-6-oxoheptanedioate + L-Glutamate (R04475, EC 2.6.1.17). Catalysed by acetylornithine/N-succinyldiaminopimelate aminotransferase: RVU70_06800.
7) N-Succinyl-LL-2,6-diaminoheptanedioate => LL-2,6-Diaminoheptanedioate. N-Succinyl-LL-2,6-diaminoheptanedioate + H2O <=> Succinate + LL-2,6-Diaminoheptanedioate (R02734, EC 3.5.1.18). Catalysed by succinyl-diaminopimelate desuccinylase: dapE (RVU70_01825).
8) LL-2,6-Diaminoheptanedioate <=> meso-2,6-Diaminoheptanedioate (R02735, EC 5.1.1.7). Catalysed by diaminopimelate epimerase: dapF (RVU70_03180).
9) meso-2,6-Diaminoheptanedioate => L-Lysine. meso-2,6-Diaminoheptanedioate <=> L-Lysine + CO2 (R00451, EC 4.1.1.20). Catalysed by diaminopimelate decarboxylase: lysA (RVU70_06665).

Shikimate pathway, phosphoenolpyruvate + erythrose-4P => chorismate (module M00022, complete in this genome)
1) Phosphoenolpyruvate + D-Erythrose 4-phosphate => 2-Dehydro-3-deoxy-D-arabino-heptonate 7-phosphate. Reaction R01826.
2) 2-Dehydro-3-deoxy-D-arabino-heptonate 7-phosphate => 3-Dehydroquinate. 2-Dehydro-3-deoxy-D-arabino-heptonate 7-phosphate <=> 3-Dehydroquinate + Orthophosphate (R03083, EC 4.2.3.4). Catalysed by shikimate kinase / 3-dehydroquinate synthase: aroB (RVU70_08090).
3) 3-Dehydroquinate => 3-Dehydroshikimate. 3-Dehydroquinate <=> 3-Dehydroshikimate + H2O (R03084, EC 4.2.1.10). Catalysed by 3-dehydroquinate dehydratase II: aroQ (RVU70_00240).
4) 3-Dehydroshikimate => Shikimate. Reaction R02413.
5) Shikimate => Shikimate 3-phosphate. ATP + Shikimate <=> ADP + Shikimate 3-phosphate (R02412, EC 2.7.1.71). Catalysed by shikimate kinase / 3-dehydroquinate synthase: aroB.
6) Shikimate 3-phosphate => 5-O-(1-Carboxyvinyl)-3-phosphoshikimate. Phosphoenolpyruvate + Shikimate 3-phosphate <=> Orthophosphate + 5-O-(1-Carboxyvinyl)-3-phosphoshikimate (R03460, EC 2.5.1.19). Catalysed by 3-phosphoshikimate 1-carboxyvinyltransferase: aroA (RVU70_01335).
7) 5-O-(1-Carboxyvinyl)-3-phosphoshikimate => Chorismate. 5-O-(1-Carboxyvinyl)-3-phosphoshikimate <=> Chorismate + Orthophosphate (R01714, EC 4.2.3.5). Catalysed by chorismate synthase: aroC (RVU70_12665).

Histidine biosynthesis, PRPP => histidine (module M00026, complete in this genome)
1) 5-Phospho-alpha-D-ribose 1-diphosphate => 1-(5-Phospho-D-ribosyl)-ATP. 1-(5-Phospho-D-ribosyl)-ATP + Diphosphate <=> ATP + 5-Phospho-alpha-D-ribose 1-diphosphate (R01071, EC 2.4.2.17). Catalysed by ATP phosphoribosyltransferase: hisG (RVU70_04325).
2) 1-(5-Phospho-D-ribosyl)-ATP => Phosphoribosyl-AMP. Reaction R04035.
3) Phosphoribosyl-AMP => 5-(5-Phospho-D-ribosylaminoformimino)-1-(5-phosphoribosyl)-imidazole-4-carboxamide. Phosphoribosyl-AMP + H2O <=> 5-(5-Phospho-D-ribosylaminoformimino)-1-(5-phosphoribosyl)-imidazole-4-carboxamide (R04037, EC 3.5.4.19). Catalysed by phosphoribosyl-AMP cyclohydrolase: hisI (RVU70_00500).
4) 5-(5-Phospho-D-ribosylaminoformimino)-1-(5-phosphoribosyl)-imidazole-4-carboxamide => N-(5'-Phospho-D-1'-ribulosylformimino)-5-amino-1-(5''-phospho-D-ribosyl)-4-imidazolecarboxamide. Reaction R04640.
5) N-(5'-Phospho-D-1'-ribulosylformimino)-5-amino-1-(5''-phospho-D-ribosyl)-4-imidazolecarboxamide => D-erythro-1-(Imidazol-4-yl)glycerol 3-phosphate. N-(5'-Phospho-D-1'-ribulosylformimino)-5-amino-1-(5''-phospho-D-ribosyl)-4-imidazolecarboxamide + L-Glutamine <=> D-erythro-1-(Imidazol-4-yl)glycerol 3-phosphate + 1-(5'-Phosphoribosyl)-5-amino-4-imidazolecarboxamide + L-Glutamate (R04558, EC 4.3.2.10). Catalysed by imidazole glycerol-phosphate synthase subunit HisF: hisF (RVU70_13965); imidazole glycerol-phosphate synthase subunit HisH: hisH (RVU70_13955).
6) D-erythro-1-(Imidazol-4-yl)glycerol 3-phosphate => 3-(Imidazol-4-yl)-2-oxopropyl phosphate. Reaction R03457.
7) 3-(Imidazol-4-yl)-2-oxopropyl phosphate => L-Histidinol phosphate. L-Histidinol phosphate + 2-Oxoglutarate <=> 3-(Imidazol-4-yl)-2-oxopropyl phosphate + L-Glutamate (R03243, EC 2.6.1.9). Catalysed by histidinol-phosphate aminotransferase: hisC (RVU70_03520).
8) L-Histidinol phosphate => L-Histidinol. L-Histidinol phosphate + H2O <=> L-Histidinol + Orthophosphate (R03013, EC 3.1.3.15). Catalysed by histidinol-phosphatase: hisN (RVU70_16200).
9) L-Histidinol => L-Histidinal. L-Histidinol + NAD+ <=> L-Histidinal + NADH + H+ (R03012, EC 1.1.1.23). Catalysed by histidinol dehydrogenase: hisD (RVU70_18260).
10) L-Histidinal => L-Histidine. L-Histidinal + H2O + NAD+ <=> L-Histidine + NADH + H+ (R01163, EC 1.1.1.23). Catalysed by histidinol dehydrogenase: hisD.

Tryptophan biosynthesis, chorismate => tryptophan (module M00023, complete in this genome)
1) Chorismate => Anthranilate. Chorismate + Ammonia <=> Anthranilate + Pyruvate + H2O (R00985, EC 4.1.3.27). Catalysed by anthranilate synthase component I: trpE (RVU70_15890). Alternatively: Chorismate + L-Glutamine <=> Anthranilate + Pyruvate + L-Glutamate (R00986, EC 4.1.3.27). Catalysed by anthranilate synthase component I: trpE.
2) Anthranilate => N-(5-Phospho-D-ribosyl)anthranilate. Reaction R01073.
3) N-(5-Phospho-D-ribosyl)anthranilate => 1-(2-Carboxyphenylamino)-1-deoxy-D-ribulose 5-phosphate. Reaction R03509.
4) 1-(2-Carboxyphenylamino)-1-deoxy-D-ribulose 5-phosphate => Indoleglycerol phosphate. 1-(2-Carboxyphenylamino)-1-deoxy-D-ribulose 5-phosphate <=> Indoleglycerol phosphate + CO2 + H2O (R03508, EC 4.1.1.48). Catalysed by indole-3-glycerol phosphate synthase: trpC (RVU70_15855).
5) Indoleglycerol phosphate => L-Tryptophan. L-Serine + Indoleglycerol phosphate <=> L-Tryptophan + D-Glyceraldehyde 3-phosphate + H2O (R02722, EC 4.2.1.20). Catalysed by tryptophan synthase alpha chain: trpA (RVU70_02450).

Ornithine biosynthesis, glutamate => ornithine (module M00028, complete in this genome)
1) L-Glutamate => N-Acetyl-L-glutamate. Reaction R00259.
2) N-Acetyl-L-glutamate => N-Acetyl-L-glutamate 5-phosphate. ATP + N-Acetyl-L-glutamate <=> ADP + N-Acetyl-L-glutamate 5-phosphate (R02649, EC 2.7.2.8). Catalysed by acetylglutamate kinase: argB (RVU70_01845).
3) N-Acetyl-L-glutamate 5-phosphate => N-Acetyl-L-glutamate 5-semialdehyde. N-Acetyl-L-glutamate 5-semialdehyde + Orthophosphate + NADP+ <=> N-Acetyl-L-glutamate 5-phosphate + NADPH + H+ (R03443, EC 1.2.1.38). Catalysed by N-acetyl-gamma-glutamyl-phosphate reductase: argC (RVU70_00030).
4) N-Acetyl-L-glutamate 5-semialdehyde => N-Acetylornithine. N-Acetylornithine + 2-Oxoglutarate <=> N-Acetyl-L-glutamate 5-semialdehyde + L-Glutamate (R02283, EC 2.6.1.11). Catalysed by acetylornithine/N-succinyldiaminopimelate aminotransferase: RVU70_06800.
5) N-Acetylornithine => L-Ornithine. N-Acetylornithine + H2O <=> Acetate + L-Ornithine (R00669, EC 3.5.1.16). Catalysed by acetylornithine deacetylase: argE (RVU70_01400).

Glycolysis, core module involving three-carbon compounds (module M00002, complete in this genome)
1) Glycerone phosphate <=> D-Glyceraldehyde 3-phosphate. D-Glyceraldehyde 3-phosphate <=> Glycerone phosphate (R01015, EC 5.3.1.1). Catalysed by triosephosphate isomerase (TIM): tpiA (RVU70_15915).
2) D-Glyceraldehyde 3-phosphate <=> 3-Phospho-D-glyceroyl phosphate. D-Glyceraldehyde 3-phosphate + Orthophosphate + NAD+ <=> 3-Phospho-D-glyceroyl phosphate + NADH + H+ (R01061, EC 1.2.1.12). Catalysed by glyceraldehyde 3-phosphate dehydrogenase (phosphorylating): gap (RVU70_05360).
3) 3-Phospho-D-glyceroyl phosphate <=> 3-Phospho-D-glycerate. Reaction R01512.
4) 3-Phospho-D-glycerate <=> 2-Phospho-D-glycerate. 2-Phospho-D-glycerate <=> 3-Phospho-D-glycerate (R01518, EC 5.4.2.11). Catalysed by 2,3-bisphosphoglycerate-dependent phosphoglycerate mutase: RVU70_16745.
5) 2-Phospho-D-glycerate <=> Phosphoenolpyruvate. 2-Phospho-D-glycerate <=> Phosphoenolpyruvate + H2O (R00658, EC 4.2.1.11). Catalysed by enolase 1/2/3: eno (RVU70_04610), eno (RVU70_19465).
6) Phosphoenolpyruvate => Pyruvate. Reaction R00200.

Pentose phosphate pathway, non-oxidative phase, fructose-6P => ribose-5P (module M00007, complete in this genome)
1) D-Fructose 6-phosphate + D-Glyceraldehyde 3-phosphate <=> D-Erythrose 4-phosphate + D-Xylulose 5-phosphate (R01067, EC 2.2.1.1). Catalysed by transketolase: tkt (RVU70_05930), RVU70_14745.
2) D-Erythrose 4-phosphate + D-Fructose 6-phosphate <=> Sedoheptulose 7-phosphate + D-Glyceraldehyde 3-phosphate. Reaction R08575.
3) Sedoheptulose 7-phosphate + D-Glyceraldehyde 3-phosphate <=> D-Ribose 5-phosphate + D-Xylulose 5-phosphate (R01641, EC 2.2.1.1). Catalysed by transketolase: tkt, RVU70_14745.
4) D-Xylulose 5-phosphate <=> D-Ribulose 5-phosphate. D-Ribulose 5-phosphate <=> D-Xylulose 5-phosphate (R01529, EC 5.1.3.1). Catalysed by ribulose-phosphate 3-epimerase: rpe (RVU70_05940).
5) D-Ribulose 5-phosphate <=> D-Ribose 5-phosphate. D-Ribose 5-phosphate <=> D-Ribulose 5-phosphate (R01056, EC 5.3.1.6). Catalysed by ribose 5-phosphate isomerase A: rpiA (RVU70_11190).

Citrate cycle, first carbon oxidation, oxaloacetate => 2-oxoglutarate (module M00010, complete in this genome)
1) Oxaloacetate + Acetyl-CoA => Citrate. Citrate + CoA <=> Acetyl-CoA + H2O + Oxaloacetate (R00351, EC 2.3.3.1). Catalysed by citrate synthase: RVU70_13215.
2) Citrate => Isocitrate. Citrate <=> cis-Aconitate + H2O (R01325, EC 4.2.1.3). Catalysed by aconitate hydratase A / 2-methylisocitrate dehydratase: acnA (RVU70_06850). Then: Isocitrate <=> cis-Aconitate + H2O (R01900, EC 4.2.1.3). Catalysed by aconitate hydratase A / 2-methylisocitrate dehydratase: acnA. Alternatively: Citrate <=> Isocitrate (R01324, EC 4.2.1.3). Catalysed by aconitate hydratase A / 2-methylisocitrate dehydratase: acnA.
3) Isocitrate => 2-Oxoglutarate. Reaction R01899 then R00268 or R00267 or R00709.

Proline biosynthesis, glutamate => proline (module M00015, complete in this genome)
1) L-Glutamate => L-Glutamyl 5-phosphate. ATP + L-Glutamate <=> ADP + L-Glutamyl 5-phosphate (R00239, EC 2.7.2.11). Catalysed by glutamate 5-kinase: proB (RVU70_18370).
2) L-Glutamyl 5-phosphate => L-Glutamate 5-semialdehyde. Reaction R03313.
3) L-Glutamate 5-semialdehyde => (S)-1-Pyrroline-5-carboxylate. L-Glutamate 5-semialdehyde <=> (S)-1-Pyrroline-5-carboxylate + H2O (R03314). Non-enzymatic.
4) (S)-1-Pyrroline-5-carboxylate => L-Proline. L-Proline + NADP+ <=> (S)-1-Pyrroline-5-carboxylate + NADPH + H+ (R01251, EC 1.5.1.2). Catalysed by pyrroline-5-carboxylate reductase: proC (RVU70_17080).

Isoleucine biosynthesis, pyruvate => 2-oxobutanoate (module M00535, partly present)
1) Pyruvate => (R)-2-Methylmalate. Reaction R07399.
2) (R)-2-Methylmalate => 2-Methylmaleate. (R)-2-Methylmalate <=> 2-Methylmaleate + H2O (R03896, EC 4.2.1.35). Catalysed by 3-isopropylmalate/(R)-2-methylmalate dehydratase large subunit: leuC (RVU70_13440); 3-isopropylmalate/(R)-2-methylmalate dehydratase small subunit: leuD (RVU70_07175).
3) 2-Methylmaleate => D-erythro-3-Methylmalate. 2-Methylmaleate + H2O <=> D-erythro-3-Methylmalate (R03898, EC 4.2.1.35). Catalysed by 3-isopropylmalate/(R)-2-methylmalate dehydratase large subunit: leuC; 3-isopropylmalate/(R)-2-methylmalate dehydratase small subunit: leuD.
4) D-erythro-3-Methylmalate => 2-Oxobutanoate. 2-Oxobutanoate + CO2 + NADH + H+ <=> D-erythro-3-Methylmalate + NAD+ (R00994, EC 1.1.1.85). Catalysed by 3-isopropylmalate dehydrogenase: leuB (RVU70_08575).

Serine biosynthesis, glycerate-3P => serine (module M00020, partly present)
1) 3-Phospho-D-glycerate <=> 3-Phosphonooxypyruvate. 3-Phospho-D-glycerate + NAD+ <=> 3-Phosphonooxypyruvate + NADH + H+ (R01513, EC 1.1.1.95). Catalysed by D-3-phosphoglycerate dehydrogenase / 2-oxoglutarate reductase: serA (RVU70_07100).
2) 3-Phosphonooxypyruvate <=> O-Phospho-L-serine. Reaction R04173.
3) O-Phospho-L-serine => L-Serine. O-Phospho-L-serine + H2O <=> L-Serine + Orthophosphate (R00582, EC 3.1.3.3). Catalysed by phosphoserine phosphatase: serB (RVU70_15275).

Further reactions
- L-Homoserine => O-Succinyl-L-homoserine. Succinyl-CoA + L-Homoserine <=> CoA + O-Succinyl-L-homoserine (R01777, EC 2.3.1.46). Catalysed by homoserine O-acetyltransferase/O-succinyltransferase: RVU70_06300.
- L-Homoserine => O-Phospho-L-homoserine. ATP + L-Homoserine <=> ADP + O-Phospho-L-homoserine (R01771, EC 2.7.1.39). Catalysed by homoserine kinase type II: thrB (RVU70_03385).
- L-Cystathionine => L-Homocysteine. L-Cystathionine + H2O <=> L-Homocysteine + Ammonia + Pyruvate (R01286, EC 4.4.1.13). Catalysed by cysteine-S-conjugate beta-lyase: metC (RVU70_16950).
- L-Homocysteine => L-Methionine. 5-Methyltetrahydrofolate + L-Homocysteine <=> Tetrahydrofolate + L-Methionine (R00946, EC 2.1.1.13). Catalysed by 5-methyltetrahydrofolate--homocysteine methyltransferase: metH (RVU70_07455).
- N-Acetyl-L-citrulline => L-Citrulline. N-Acetyl-L-citrulline + H2O <=> Acetate + L-Citrulline (R09107, EC 3.5.1.16). Catalysed by acetylornithine deacetylase: argE.
- L-Methionine => S-Adenosyl-L-methionine. Orthophosphate + Diphosphate + S-Adenosyl-L-methionine <=> ATP + L-Methionine + H2O (R00177, EC 2.5.1.6). Catalysed by S-adenosylmethionine synthetase: metK (RVU70_10050), metK (RVU70_14800).
- Carbamoyl phosphate + L-Ornithine => L-Citrulline. Carbamoyl phosphate + L-Ornithine <=> Orthophosphate + L-Citrulline (R01398, EC 2.1.3.3). Catalysed by ornithine carbamoyltransferase: argF (RVU70_06805).
- O-Phospho-L-homoserine => L-Threonine. O-Phospho-L-homoserine + H2O <=> L-Threonine + Orthophosphate (R01466, EC 4.2.3.1). Catalysed by threonine synthase: thrC (RVU70_04345).
- D-Fructose 1,6-bisphosphate <=> D-Glyceraldehyde 3-phosphate. D-Fructose 1,6-bisphosphate <=> Glycerone phosphate + D-Glyceraldehyde 3-phosphate (R01068, EC 4.1.2.13). Catalysed by fructose-bisphosphate aldolase, class II: fba (RVU70_05935).
- Prephenate => Phenylpyruvate. Prephenate <=> Phenylpyruvate + H2O + CO2 (R01373, EC 4.2.1.51). Catalysed by prephenate dehydratase: RVU70_15420.
- Phenylpyruvate => L-Phenylalanine. L-Phenylalanine + 2-Oxoglutarate <=> Phenylpyruvate + L-Glutamate (R00694, EC 2.6.1.1, 2.6.1.9). Catalysed by aspartate aminotransferase: RVU70_16035; histidinol-phosphate aminotransferase: hisC.
- 3-(4-Hydroxyphenyl)pyruvate => L-Tyrosine. L-Tyrosine + 2-Oxoglutarate <=> 3-(4-Hydroxyphenyl)pyruvate + L-Glutamate (R00734, EC 2.6.1.1, 2.6.1.9). Catalysed by aspartate aminotransferase: RVU70_16035; histidinol-phosphate aminotransferase: hisC.
- L-Arogenate => L-Phenylalanine. L-Arogenate <=> L-Phenylalanine + H2O + CO2 (R00691, EC 4.2.1.51). Catalysed by prephenate dehydratase: RVU70_15420.
- L-Serine => O-Acetyl-L-serine. L-Serine + Acetyl-CoA <=> O-Acetyl-L-serine + CoA (R00586, EC 2.3.1.30). Catalysed by serine O-acetyltransferase: cysE (RVU70_01655), cysE (RVU70_03730), cysE (RVU70_13255), epsC (RVU70_20725).
- alpha-Isopropylmalate => (2R,3S)-3-Isopropylmalate. (2R,3S)-3-Isopropylmalate <=> alpha-Isopropylmalate (R10170, EC 4.2.1.33). Catalysed by 3-isopropylmalate/(R)-2-methylmalate dehydratase large subunit: leuC; 3-isopropylmalate/(R)-2-methylmalate dehydratase small subunit: leuD.
- (2R,3S)-3-Isopropylmalate => 4-Methyl-2-oxopentanoate. (2R,3S)-3-Isopropylmalate + NAD+ <=> 4-Methyl-2-oxopentanoate + CO2 + NADH + H+ (R10052, EC 1.1.1.85). Catalysed by 3-isopropylmalate dehydrogenase: leuB.
- L-Aspartate <=> Oxaloacetate. L-Aspartate + 2-Oxoglutarate <=> Oxaloacetate + L-Glutamate (R00355, EC 2.6.1.1). Catalysed by aspartate aminotransferase: RVU70_16035.
- L-Aspartate => L-Asparagine. ATP + L-Aspartate + L-Glutamine + H2O <=> AMP + Diphosphate + L-Asparagine + L-Glutamate (R00578, EC 6.3.5.4). Catalysed by asparagine synthase (glutamine-hydrolysing): asnB (RVU70_05835).
- L-Glutamate => L-Glutamine. ATP + L-Glutamate + Ammonia <=> ADP + Orthophosphate + L-Glutamine (R00253, EC 6.3.1.2). Catalysed by glutamine synthetase: glnA (RVU70_03500).
- L-Glutamine => L-Glutamate. 2 L-Glutamate + NADP+ <=> L-Glutamine + 2-Oxoglutarate + NADPH + H+ (R00114, EC 1.4.1.13). Catalysed by glutamate synthase (NADPH) large chain: gltB (RVU70_16225).
- Glycine <=> L-Serine. 5,10-Methylenetetrahydrofolate + Glycine + H2O <=> Tetrahydrofolate + L-Serine (R00945, EC 2.1.2.1). Catalysed by glycine hydroxymethyltransferase: glyA (RVU70_00890), glyA (RVU70_05570).
- (S)-1-Pyrroline-5-carboxylate => L-Proline. L-Proline + NAD+ <=> (S)-1-Pyrroline-5-carboxylate + NADH + H+ (R01248, EC 1.5.1.2). Catalysed by pyrroline-5-carboxylate reductase: proC.
- L-Phenylalanine => L-Tyrosine. Tetrahydrobiopterin + L-Phenylalanine + Oxygen <=> Dihydrobiopterin + L-Tyrosine + H2O (R01795, EC 1.14.16.1). Catalysed by phenylalanine-4-hydroxylase: phhA (RVU70_11570).
- L-Histidinol => L-Histidine. L-Histidinol + 2 NAD+ + H2O <=> L-Histidine + 2 NADH + 2 H+ (R01158, EC 1.1.1.23). Catalysed by histidinol dehydrogenase: hisD.

Modules complete in this genome
- Valine/isoleucine biosynthesis, pyruvate => valine / 2-oxobutanoate => isoleucine (M00019)
- Cysteine biosynthesis, serine => cysteine (M00021)
- Shikimate pathway, phosphoenolpyruvate + erythrose-4P => chorismate (M00022)
- Tryptophan biosynthesis, chorismate => tryptophan (M00023)
- Histidine biosynthesis, PRPP => histidine (M00026)
- Ornithine biosynthesis, glutamate => ornithine (M00028)
- Citrate cycle, first carbon oxidation, oxaloacetate => 2-oxoglutarate (M00010)
- Glycolysis, core module involving three-carbon compounds (M00002)
- Pentose phosphate pathway, non-oxidative phase, fructose-6P => ribose-5P (M00007)
- Proline biosynthesis, glutamate => proline (M00015)
- Lysine biosynthesis, succinyl-DAP pathway, aspartate => lysine (M00016)
- Leucine biosynthesis, 2-oxoisovalerate => 2-oxoisocaproate (M00432)
